One subsystem of AGORA2 Streptococcus agalactiae 2603V R, a genome-scale metabolic model of Streptococcus agalactiae 2603V R, version 2.01: 465 reactions and 128 genes (part 2 of 3).

- ATP [cytosol] + crotonobetaine [extracellular space] + H2O [cytosol] → ADP [cytosol] + crotonobetaine [cytosol] + H+ [cytosol] + phosphate [cytosol]. Crotono-betaine ABC transport, encoded by SAG1797 and SAG1796 and SAG1796. MetaNetX MNXR1315.
- cerivastatin-M1-glucuronide [extracellular space] + H+ [extracellular space] → cerivastatin-M1-glucuronide [cytosol] + H+ [cytosol]. Glucuronate transport in via proton symport cerivastatin-M1-glucuronide, no gene assigned.
- cerivastatin-M23-glucuronide [extracellular space] + H+ [extracellular space] → cerivastatin-M23-glucuronide [cytosol] + H+ [cytosol]. Glucuronate transport in via proton symport cerivastatin-M23-glucuronide, no gene assigned.
- ATP [cytosol] + L-cysteine [extracellular space] + H2O [cytosol] → ADP [cytosol] + L-cysteine [cytosol] + H+ [cytosol] + phosphate [cytosol]. L-cysteine transport via ABC system (EC 3.6.3.21), encoded by 208435.3.1653_19.peg or 208435.3.288_19.peg or 208435.3.289_20.peg. MetaNetX MNXR1366.
- Deaminated Amiodarone Glucuronide (M14) [extracellular space] + H+ [extracellular space] → Deaminated Amiodarone Glucuronide (M14) [cytosol] + H+ [cytosol]. Glucuronate transport in via proton symport Deaminated Amiodarone Glucuronide (M14), no gene assigned.
- Deaminated Amiodarone (M5) [cytosol] → Deaminated Amiodarone (M5) [extracellular space]. beta-glucuronidase reaction product export Deaminated Amiodarone (M5), no gene assigned.
- Diacetyl [cytosol] + H+ [extracellular space] → Diacetyl [extracellular space] + H+ [cytosol]. diacetyl transport out via proton antiport, no gene assigned.
- D-alanine [extracellular space] + H+ [extracellular space] ⇌ D-alanine [cytosol] + H+ [cytosol]. D-Alanine Transport via Proton Symport, encoded by NP_688154.1. MetaNetX MNXR97135.
- meso-2,6-Diaminoheptanedioate [extracellular space] + ATP [cytosol] + H2O [cytosol] → meso-2,6-Diaminoheptanedioate [cytosol] + ADP [cytosol] + H+ [cytosol] + phosphate [cytosol]. M-diaminopimelic acid ABC transport, no gene assigned. MetaNetX MNXR1433.
- Diclofenac Acyl Glucuronide [extracellular space] + H+ [extracellular space] → Diclofenac Acyl Glucuronide [cytosol] + H+ [cytosol]. Glucuronate transport in via proton symport Diclofenac Acyl Glucuronide, no gene assigned.
- Diclofenac [cytosol] → Diclofenac [extracellular space]. beta-glucuronidase reaction product export Diclofenac, no gene assigned.
- Di-N-Desethylamiodarone Glucuronide Conjugate (DDEA_Glc) [extracellular space] + H+ [extracellular space] → Di-N-Desethylamiodarone Glucuronide Conjugate (DDEA_Glc) [cytosol] + H+ [cytosol]. Glucuronate transport in via proton symport Di-N-Desethylamiodarone Glucuronide Conjugate (DDEA_Glc), no gene assigned.
- Di-N-Desethylamiodarone (DDEA) [cytosol] → Di-N-Desethylamiodarone (DDEA) [extracellular space]. beta-glucuronidase reaction product export Di-N-Desethylamiodarone (DDEA), no gene assigned.
- Desmethylastemozole Glucuronide [extracellular space] + H+ [extracellular space] → Desmethylastemozole Glucuronide [cytosol] + H+ [cytosol]. Glucuronate transport in via proton symport Desmethylastemozole Glucuronide, no gene assigned.
- Desmethylastemizole [cytosol] → Desmethylastemizole [extracellular space]. beta-glucuronidase reaction product export Desmethylastemizole, no gene assigned.
- ATP [cytosol] + Gemcitabine [extracellular space] + H2O [cytosol] → ADP [cytosol] + Gemcitabine [cytosol] + H+ [cytosol] + phosphate [cytosol]. Gemcitabine (2,2-difluorodeoxycytidine) Purine nucleoside ABC transporter, encoded by 208435.3.954_23.peg or 208435.3.960_22.peg or 208435.3.961_23.peg or 208435.3.962_24.peg or 208435.3.963_25.peg.
- 2,2-Difluorodeoxyuridine [cytosol] → 2,2-Difluorodeoxyuridine [extracellular space]. 2,2-Difluorodeoxyuridine export, encoded by 208435.3.954_23.peg or 208435.3.960_22.peg or 208435.3.961_23.peg or 208435.3.962_24.peg or 208435.3.963_25.peg.
- Digoxin 16-Glucuronide [extracellular space] + H+ [extracellular space] → Digoxin 16-Glucuronide [cytosol] + H+ [cytosol]. Glucuronate transport in via proton symport Digoxin 16-Glucuronide, no gene assigned.
- Digoxin [cytosol] → Digoxin [extracellular space]. beta-glucuronidase reaction product export Digoxin, no gene assigned.
- Deleobuvir Glucuronide [extracellular space] + H+ [extracellular space] → Deleobuvir Glucuronide [cytosol] + H+ [cytosol]. Glucuronate transport in via proton symport Deleobuvir Glucuronide, no gene assigned.
- Deleobuvir [cytosol] → Deleobuvir [extracellular space]. beta-glucuronidase reaction product export Deleobuvir, no gene assigned.
- 5-O-Desmethyl Donepezil [cytosol] → 5-O-Desmethyl Donepezil [extracellular space]. beta-glucuronidase reaction product export 5-O-Desmethyl Donepezil, no gene assigned.
- 6-O-Desmethyldonepezil [cytosol] → 6-O-Desmethyldonepezil [extracellular space]. beta-glucuronidase reaction product export 6-O-Desmethyldonepezil, no gene assigned.
- Donepezil Metabolite M11 [extracellular space] + H+ [extracellular space] → Donepezil Metabolite M11 [cytosol] + H+ [cytosol]. Glucuronate transport in via proton symport Donepezil Metabolite M11, no gene assigned.
- Donepezil Metabolite M12 [extracellular space] + H+ [extracellular space] → Donepezil Metabolite M12 [cytosol] + H+ [cytosol]. Glucuronate transport in via proton symport Donepezil Metabolite M12, no gene assigned.
- Donepezil Metabolite M13 [extracellular space] + H+ [extracellular space] → Donepezil Metabolite M13 [cytosol] + H+ [cytosol]. Glucuronate transport in via proton symport Donepezil Metabolite M13, no gene assigned.
- Donepezil Metabolite M14 [extracellular space] + H+ [extracellular space] → Donepezil Metabolite M14 [cytosol] + H+ [cytosol]. Glucuronate transport in via proton symport Donepezil Metabolite M14, no gene assigned.
- Donepezil Metabolite M9 [cytosol] → Donepezil Metabolite M9 [extracellular space]. beta-glucuronidase reaction product export Donepezil Metabolite M9, no gene assigned.
- Etravarine Dihydroxylated Glucuronide [extracellular space] + H+ [extracellular space] → Etravarine Dihydroxylated Glucuronide [cytosol] + H+ [cytosol]. Glucuronate transport in via proton symport Etravarine Dihydroxylated Glucuronide, no gene assigned.
- Etravarine Dihydroxylated (M4, M5, M6) [cytosol] → Etravarine Dihydroxylated (M4, M5, M6) [extracellular space]. beta-glucuronidase reaction product export Etravarine Dihydroxylated (M4  M5  M6), no gene assigned.
- Dihydroxyvoriconazole Glucuronide [extracellular space] + H+ [extracellular space] → Dihydroxyvoriconazole Glucuronide [cytosol] + H+ [cytosol]. Glucuronate transport in via proton symport Dihydroxyvoriconazole Glucuronide, no gene assigned.
- Dihydroxyvoriconazole [cytosol] → Dihydroxyvoriconazole [extracellular space]. beta-glucuronidase reaction product export Dihydroxyvoriconazole, no gene assigned.
- ATP [cytosol] + 2-deoxy-D-ribose [extracellular space] + H2O [cytosol] → ADP [cytosol] + 2-deoxy-D-ribose [cytosol] + H+ [cytosol] + phosphate [cytosol]. Deoxyribose transport via ABC system, encoded by SAG0114 and SAG0116 and SAG0115 and SAG0117. MetaNetX MNXR53371.
- Dextrorphan O-Glucuronide [extracellular space] + H+ [extracellular space] → Dextrorphan O-Glucuronide [cytosol] + H+ [cytosol]. Glucuronate transport in via proton symport Dextrorphan O-Glucuronide, no gene assigned.
- Dextrorphan [cytosol] → Dextrorphan [extracellular space]. beta-glucuronidase reaction product export Dextrorphan, no gene assigned.
- H+ [extracellular space] + D-lactate [extracellular space] ⇌ H+ [cytosol] + D-lactate [cytosol]. D-Lactate Transport via Proton Symport, no gene assigned. MetaNetX MNXR97838.
- Efavirenz Glucuronide [extracellular space] + H+ [extracellular space] → Efavirenz Glucuronide [cytosol] + H+ [cytosol]. Glucuronate transport in via proton symport Efavirenz Glucuronide, no gene assigned.
- Efavirenz [cytosol] → Efavirenz [extracellular space]. beta-glucuronidase reaction product export Efavirenz, no gene assigned.
- Eltrombopag Glucuronide (M2) [extracellular space] + H+ [extracellular space] → Eltrombopag Glucuronide (M2) [cytosol] + H+ [cytosol]. Glucuronate transport in via proton symport Eltrombopag Glucuronide (M2), no gene assigned.
- Eltrombopag M3 (Glucuronide Conjugate) [extracellular space] + H+ [extracellular space] → Eltrombopag M3 (Glucuronide Conjugate) [cytosol] + H+ [cytosol]. Glucuronate transport in via proton symport Eltrombopag M3 (Glucuronide Conjugate), no gene assigned.
- Eltrombopag M4 (Glucuronide Conjugate) [extracellular space] + H+ [extracellular space] → Eltrombopag M4 (Glucuronide Conjugate) [cytosol] + H+ [cytosol]. Glucuronate transport in via proton symport Eltrombopag M4 (Glucuronide Conjugate), no gene assigned.
- Eltrombopag [cytosol] → Eltrombopag [extracellular space]. beta-glucuronidase reaction product export Eltrombopag, no gene assigned.
- Estradiol c [cytosol] → Estradiol c [extracellular space]. beta-glucuronidase reaction product export estradiol, no gene assigned.
- Estriol c [cytosol] → Estriol c [extracellular space]. beta-glucuronidase reaction product export estriol, no gene assigned.
- Estrone cytosol [cytosol] → Estrone cytosol [extracellular space]. beta-glucuronidase reaction product export estrone, no gene assigned.
- Ethanol [extracellular space] + H+ [extracellular space] ⇌ Ethanol [cytosol] + H+ [cytosol]. ethanol reversible transport via proton symport, no gene assigned.
- Ezetimibe Glucuronide [extracellular space] + H+ [extracellular space] → Ezetimibe Glucuronide [cytosol] + H+ [cytosol]. Glucuronate transport in via proton symport Ezetimibe Glucuronide, no gene assigned.
- Ezetimibe [cytosol] → Ezetimibe [extracellular space]. beta-glucuronidase reaction product export Ezetimibe, no gene assigned.
- ATP [cytosol] + Fe2+ [extracellular space] + H2O [cytosol] → ADP [cytosol] + Fe2+ [cytosol] + H+ [cytosol] + phosphate [cytosol]. iron (II) transport via ABC system, no gene assigned. MetaNetX MNXR2211.
- ATP [cytosol] + Fe3+ [extracellular space] + H2O [cytosol] → ADP [cytosol] + Fe3+ [cytosol] + H+ [cytosol] + phosphate [cytosol]. iron (III) transport via ABC system (EC 3.6.3.30), no gene assigned. MetaNetX MNXR2227.
- ATP [cytosol] + Ferrichrome [extracellular space] + H2O [cytosol] → ADP [cytosol] + Ferrichrome [cytosol] + H+ [cytosol] + phosphate [cytosol]. Ferrichrome transport via ABC module, encoded by (SAG1007 and unknown genes or ((SAG1395 or SAG1009) and unknown genes. MetaNetX MNXR2233.
- ATP [cytosol] + 2 Citrate [extracellular space] + Fe3+ [extracellular space] + H2O [cytosol] → ADP [cytosol] + 2 Citrate [cytosol] + Fe3+ [cytosol] + H+ [cytosol] + phosphate [cytosol]. iron (III) dicitrate transport via ABC system, encoded by SAG1010. MetaNetX MNXR2236.
- Formate [extracellular space] + H+ [extracellular space] ⇌ Formate [cytosol] + H+ [cytosol]. formate transport in via proton symport, encoded by NP_688093.1. MetaNetX MNXR2278.
- D-Fructose [extracellular space] + Phosphoenolpyruvate [cytosol] → D-Fructose 1-phosphate [cytosol] + Pyruvate [cytosol]. D-fructose transport via PEP:Pyr PTS, encoded by SAG0822 and SAG1346 and SAG1346 and SAG1346 and unknown gene. MetaNetX MNXR82881.
- fluvstatin-glucuronide [extracellular space] + H+ [extracellular space] → fluvstatin-glucuronide [cytosol] + H+ [cytosol]. Glucuronate transport in via proton symport fluvstatin-glucuronide, no gene assigned.
- des-isopropyl-dihydro-fluvastatin-tetranor-glucuronide [extracellular space] + H+ [extracellular space] → des-isopropyl-dihydro-fluvastatin-tetranor-glucuronide [cytosol] + H+ [cytosol]. Glucuronate transport in via proton symport des-isopropyl-dihydro-fluvastatin-tetranor-glucuronide, no gene assigned.
- des-isopropyl-dihydro-fluvastatin-tetranor [cytosol] → des-isopropyl-dihydro-fluvastatin-tetranor [extracellular space]. beta-glucuronidase reaction product export des-isopropyl-dihydro-fluvastatin-tetranor, no gene assigned.
- fluvastatin [cytosol] → fluvastatin [extracellular space]. beta-glucuronidase reaction product export fluvastatin, no gene assigned.
- galactitol [extracellular space] + Phosphoenolpyruvate [cytosol] → Galactitol 1-phosphate [cytosol] + Pyruvate [cytosol]. Galactitol transport via PEP:Pyr PTS, encoded by unknown genes and SAG1805 and SAG0822. MetaNetX MNXR2532.
- ATP [cytosol] + D-Galactose [extracellular space] + H2O [cytosol] → ADP [cytosol] + D-Galactose [cytosol] + H+ [cytosol] + phosphate [cytosol]. D-galactose transport via ABC system (EC 3.6.3.17), no gene assigned. MetaNetX MNXR50923.
- D-Glucosamine [extracellular space] + Phosphoenolpyruvate [cytosol] → D-Glucosamine 6-phosphate [cytosol] + Pyruvate [cytosol]. D-glucosamine transport via PEP:Pyr PTS, encoded by unknown gene and SAG0822. MetaNetX MNXR2545.
- ATP [cytosol] + gamma-butyrobetaine [extracellular space] + H2O [cytosol] → ADP [cytosol] + gamma-butyrobetaine [cytosol] + H+ [cytosol] + phosphate [cytosol]. gbbtn[c] ABC transport, encoded by SAG1796 and SAG1797 and SAG1796. MetaNetX MNXR93926.
- glucuronide-conjugate of 3-methoxy-acetaminophen [extracellular space] + H+ [extracellular space] → glucuronide-conjugate of 3-methoxy-acetaminophen [cytosol] + H+ [cytosol]. Glucuronate transport in via proton symport glucuronide-conjugate of 3-methoxy-acetaminophen, no gene assigned.
- D-glucuronate [extracellular space] + H+ [extracellular space] ⇌ D-glucuronate [cytosol] + H+ [cytosol]. glucuronate transport in via proton symport, no gene assigned. MetaNetX MNXR2684.
- ATP [cytosol] + D-glucose [extracellular space] + H2O [cytosol] → ADP [cytosol] + D-glucose [cytosol] + H+ [cytosol] + phosphate [cytosol]. D-glucose transport via ABC system (EC 3.6.3.17), encoded by SAG1925. MetaNetX MNXR93922.
- D-glucose [extracellular space] + Phosphoenolpyruvate [cytosol] → D-Glucose 6-phosphate [cytosol] + Pyruvate [cytosol]. D-glucose transport via PEP:Pyr PTS, encoded by unknown genes and SAG0822 and unknown gene) or (SAG1959 and SAG1959). MetaNetX MNXR93928.
- ATP [cytosol] + L-glutamine [extracellular space] + H2O [cytosol] → ADP [cytosol] + L-glutamine [cytosol] + H+ [cytosol] + phosphate [cytosol]. L-glutamine transport via ABC system (EC 3.6.3.21), encoded by 208435.3.1477_24.peg. MetaNetX MNXR2704.
- Galantamine Glucuronide [extracellular space] + H+ [extracellular space] → Galantamine Glucuronide [cytosol] + H+ [cytosol]. Glucuronate transport in via proton symport Galantamine Glucuronide, no gene assigned.
- Galantamine [cytosol] → Galantamine [extracellular space]. beta-glucuronidase reaction product export Galantamine, no gene assigned.
- L-glutamate [extracellular space] + H+ [extracellular space] ⇌ L-glutamate [cytosol] + H+ [cytosol]. L-glutamate transport via proton symport, reversible, no gene assigned. MetaNetX MNXR31615.
- ATP [cytosol] + Glycyl-L-asparagine [extracellular space] + H2O [cytosol] → ADP [cytosol] + Glycyl-L-asparagine [cytosol] + H+ [cytosol] + phosphate [cytosol]. Glycyl-L-asparagine transport via ABC system, encoded by SAG0152 or (SAG0150 or SAG1516) or (SAG0151 or SAG1515) or (SAG0148 or SAG0979). MetaNetX MNXR66738.
- ATP [cytosol] + Glycyl-L-aspartate [extracellular space] + H2O [cytosol] → ADP [cytosol] + Glycyl-L-aspartate [cytosol] + H+ [cytosol] + phosphate [cytosol]. Glycyl-L-aspartate transport via ABC system, encoded by SAG0152 or (SAG0150 or SAG1516) or (SAG1515 or SAG0151) or (SAG0979 or SAG0148). MetaNetX MNXR66732.
- ATP [cytosol] + glycine betaine [extracellular space] + H2O [cytosol] → ADP [cytosol] + glycine betaine [cytosol] + H+ [cytosol] + phosphate [cytosol]. Glycine betaine transport via ABC system, encoded by (SAG1796 and SAG1796 and SAG1797) or SAG2129 or SAG2130 or SAG1797. MetaNetX MNXR2744.
- glycine betaine [extracellular space] + H+ [extracellular space] ⇌ glycine betaine [cytosol] + H+ [cytosol]. Glycine betaine transport via proton symport, reversible, encoded by SAG1122. MetaNetX MNXR2745.
- Glycerol 3-phosphate [extracellular space] + H+ [extracellular space] ⇌ Glycerol 3-phosphate [cytosol] + H+ [cytosol]. glycerol-3-phosphate transport in via proton symport, encoded by SAG1436 or NP_688433.1. MetaNetX MNXR27795.
- ATP [cytosol] + Gly-Cys [extracellular space] + H2O [cytosol] → ADP [cytosol] + Gly-Cys [cytosol] + H+ [cytosol] + phosphate [cytosol]. Gly-Cys ABC transporter, encoded by SAG0152 or (SAG1516 or SAG0150) or (SAG0151 or SAG1515) or (SAG0148 or SAG0979). MetaNetX MNXR29608.
- Glycerol [cytosol] ⇌ Glycerol [extracellular space]. Glycerol Transport via Channel, encoded by NP_688644.1 or SAG0275 or NP_688722.1 or SAG1653 or NP_687310.1. MetaNetX MNXR100343.
- ATP [cytosol] + Glycyl-L-glutamine [extracellular space] + H2O [cytosol] → ADP [cytosol] + Glycyl-L-glutamine [cytosol] + H+ [cytosol] + phosphate [cytosol]. Glycyl-L-glutamine transport via ABC system, encoded by SAG0152 or (SAG1516 or SAG0150) or (SAG1515 or SAG0151) or (SAG0148 or SAG0979). MetaNetX MNXR66739.
- ATP [cytosol] + Glycyl-L-glutamate [extracellular space] + H2O [cytosol] → ADP [cytosol] + Glycyl-L-glutamate [cytosol] + H+ [cytosol] + phosphate [cytosol]. Glycyl-L-glutamate transport via ABC system, encoded by SAG0152 or (SAG1516 or SAG0150) or (SAG1515 or SAG0151) or (SAG0148 or SAG0979). MetaNetX MNXR66729.
- Glycylleucine [extracellular space] + H+ [extracellular space] → Glycylleucine [cytosol] + H+ [cytosol]. Transport of Glycylleucine by the Apical Pept1 Amino Acid Transporters, encoded by SAG0152 or (SAG0150 or SAG1516) or (SAG1515 or SAG0151) or (SAG0979 or SAG0148). MetaNetX MNXR100350.
- ATP [cytosol] + Glycyl-L-methionine [extracellular space] + H2O [cytosol] → ADP [cytosol] + Glycyl-L-methionine [cytosol] + H+ [cytosol] + phosphate [cytosol]. Glycyl-L-methionine transport via ABC system, encoded by SAG0152 or (SAG0150 or SAG1516) or (SAG1515 or SAG0151) or (SAG0148 or SAG0979). MetaNetX MNXR66730.
- ATP [cytosol] + Glycylphenylalanine [extracellular space] + H2O [cytosol] → ADP [cytosol] + Glycylphenylalanine [cytosol] + H+ [cytosol] + phosphate [cytosol]. Glycyl-L-phenylalanine transport via ABC system, encoded by SAG0152 or (SAG0150 or SAG1516) or (SAG1515 or SAG0151) or (SAG0148 or SAG0979). MetaNetX MNXR29610.
- ATP [cytosol] + Glycylproline [extracellular space] + H2O [cytosol] → ADP [cytosol] + Glycylproline [cytosol] + H+ [cytosol] + phosphate [cytosol]. Glycyl-L-proline transport via ABC system, encoded by SAG0152 or (SAG0150 or SAG1516) or (SAG0151 or SAG1515) or (SAG0979 or SAG0148). MetaNetX MNXR27780.
- ATP [cytosol] + Glycyl-L-tyrosine [extracellular space] + H2O [cytosol] → ADP [cytosol] + Glycyl-L-tyrosine [cytosol] + H+ [cytosol] + phosphate [cytosol]. Glycyl-L-tyrosine transport via ABC system, encoded by SAG0152 or (SAG1516 or SAG0150) or (SAG1515 or SAG0151) or (SAG0979 or SAG0148). MetaNetX MNXR29611.
- Gemfibrozil 1-O-Beta-Glucuronide [extracellular space] + H+ [extracellular space] → Gemfibrozil 1-O-Beta-Glucuronide [cytosol] + H+ [cytosol]. Glucuronate transport in via proton symport Gemfibrozil 1-O-Beta-Glucuronide, no gene assigned.
- M3 Glucuronide [extracellular space] + H+ [extracellular space] → M3 Glucuronide [cytosol] + H+ [cytosol]. Glucuronate transport in via proton symport M3 Glucuronide, no gene assigned.
- Gemfibrozil M3 (Benzoic Acid Metabolite) [cytosol] → Gemfibrozil M3 (Benzoic Acid Metabolite) [extracellular space]. beta-glucuronidase reaction product export Gemfibrozil M3 (Benzoic Acid Metabolite), no gene assigned.
- M2 Glucuronide [extracellular space] + H+ [extracellular space] → M2 Glucuronide [cytosol] + H+ [cytosol]. Glucuronate transport in via proton symport M2 Glucuronide, no gene assigned.
- Gemfibrozil M2 (Benzyl Alcohol Metabolite) [cytosol] → Gemfibrozil M2 (Benzyl Alcohol Metabolite) [extracellular space]. beta-glucuronidase reaction product export Gemfibrozil M2 (Benzyl Alcohol Metabolite), no gene assigned.
- M1 Glucuronide [extracellular space] + H+ [extracellular space] → M1 Glucuronide [cytosol] + H+ [cytosol]. Glucuronate transport in via proton symport M1 Glucuronide, no gene assigned.
- Gemfibrozil M1 (4-Ring Hydroxylated Metabolite) [cytosol] → Gemfibrozil M1 (4-Ring Hydroxylated Metabolite) [extracellular space]. beta-glucuronidase reaction product export Gemfibrozil M1 (4-Ring Hydroxylated Metabolite), no gene assigned.
- Gemfibrozil [cytosol] → Gemfibrozil [extracellular space]. beta-glucuronidase reaction product export Gemfibrozil, no gene assigned.
- glucuronide-thiomethyl-acetaminophen conjugate [extracellular space] + H+ [extracellular space] → glucuronide-thiomethyl-acetaminophen conjugate [cytosol] + H+ [cytosol]. Glucuronate transport in via proton symport glucuronide-thiomethyl-acetaminophen conjugate, no gene assigned.
- H2O [extracellular space] ⇌ H2O [cytosol]. H2O Transport via Diffusion, no gene assigned. MetaNetX MNXR98641.
- ATP [cytosol] + H2O [cytosol] + Protoheme [extracellular space] → ADP [cytosol] + H+ [cytosol] + Protoheme [cytosol] + phosphate [cytosol]. Heme transport via ABC system (EC 3.6.3.41), no gene assigned. MetaNetX MNXR76153.
- ATP [cytosol] + H2O [cytosol] + Hg2+ [cytosol] → ADP [cytosol] + H+ [cytosol] + Hg2+ [extracellular space] + phosphate [cytosol]. Mercury (Hg+2) ABC transporter, encoded by SAG1262 or SAG1257. MetaNetX MNXR2956.
- L-histidine [cytosol] ⇌ L-histidine [extracellular space]. Transport of L-Histidine by Y+ Transporter, encoded by 208435.3.1490_16.peg.
- 4-Amino-5-hydroxymethyl-2-methylpyrimidine [extracellular space] + ATP [cytosol] + H2O [cytosol] → 4-Amino-5-hydroxymethyl-2-methylpyrimidine [cytosol] + ADP [cytosol] + H+ [cytosol] + phosphate [cytosol]. Hydroxymethylpyrimidine transport via ABC, encoded by 208435.3.101.peg.
- H+ [extracellular space] + Hesperetin 3,7-Diglucuronide [extracellular space] → H+ [cytosol] + Hesperetin 3,7-Diglucuronide [cytosol]. Glucuronate transport in via proton symport Hesperetin 3 7-Diglucuronide, no gene assigned.
- H+ [extracellular space] + Hesperetin 3-O-Glucuronide 7-Sulfate [extracellular space] → H+ [cytosol] + Hesperetin 3-O-Glucuronide 7-Sulfate [cytosol]. Glucuronate transport in via proton symport Hesperetin 3-O-Glucuronide 7-Sulfate, no gene assigned.
- Hesperetin 3-O-Sulfate [cytosol] → Hesperetin 3-O-Sulfate [extracellular space]. beta-glucuronidase reaction product export Hesperetin 3-O-Sulfate, no gene assigned.
- H+ [extracellular space] + Hesperetin 7-O-Glucuronide 3-Sulfate [extracellular space] → H+ [cytosol] + Hesperetin 7-O-Glucuronide 3-Sulfate [cytosol]. Glucuronate transport in via proton symport Hesperetin 7-O-Glucuronide 3-Sulfate, no gene assigned.
- Hesperetin 7-O-Sulfate [cytosol] → Hesperetin 7-O-Sulfate [extracellular space]. beta-glucuronidase reaction product export Hesperetin 7-O-Sulfate, no gene assigned.
- Hesperetin [cytosol] → Hesperetin [extracellular space]. beta-glucuronidase reaction product export Hesperetin, no gene assigned.
- H+ [extracellular space] + ibuprofen acyl glucuronide [extracellular space] → H+ [cytosol] + ibuprofen acyl glucuronide [cytosol]. Glucuronate transport in via proton symport ibuprofen acyl glucuronide, no gene assigned.
- ibuprofen-S [cytosol] → ibuprofen-S [extracellular space]. beta-glucuronidase reaction product export ibuprofen-S, no gene assigned.
- ATP [cytosol] + H2O [cytosol] + L-isoleucine [extracellular space] → ADP [cytosol] + H+ [cytosol] + L-isoleucine [cytosol] + phosphate [cytosol]. L-isoleucine transport via ABC system, encoded by 208435.3.1587_24.peg or 208435.3.1588_25.peg or 208435.3.1589_26.peg or 208435.3.1590_23.peg or 208435.3.1591_22.peg. MetaNetX MNXR3094.
- L-isoleucine [extracellular space] ⇌ L-isoleucine [cytosol]. Transport of L-Isoleucine  via Diffusion, encoded by 208435.3.2054_29.peg. MetaNetX MNXR100824.
- H+ [extracellular space] + L-isoleucine [extracellular space] → H+ [cytosol] + L-isoleucine [cytosol]. L isoleucine transport in via proton symport, encoded by SAG1556 or SAG1636.
- L-isoleucine [extracellular space] + Sodium [extracellular space] → L-isoleucine [cytosol] + Sodium [cytosol]. Transport of L-Isoleucine  via Sodium Symport, encoded by 208435.3.1647_27.peg. MetaNetX MNXR100823.
- H+ [extracellular space] + Indomethacin Glucuronide [extracellular space] → H+ [cytosol] + Indomethacin Glucuronide [cytosol]. Glucuronate transport in via proton symport Indomethacin Glucuronide, no gene assigned.
- Indomethacin [cytosol] → Indomethacin [extracellular space]. beta-glucuronidase reaction product export Indomethacin, no gene assigned.
- H+ [extracellular space] + Indanyl Glucuronide M1 [extracellular space] → H+ [cytosol] + Indanyl Glucuronide M1 [cytosol]. Glucuronate transport in via proton symport Indanyl Glucuronide M1, no gene assigned.
- Indinavir [cytosol] → Indinavir [extracellular space]. beta-glucuronidase reaction product export Indinavir, no gene assigned.
- H+ [extracellular space] + Isosorbide 5-Mononitrate 2-Beta-D-Glucuronide [extracellular space] → H+ [cytosol] + Isosorbide 5-Mononitrate 2-Beta-D-Glucuronide [cytosol]. Glucuronate transport in via proton symport Isosorbide 5-Mononitrate 2-Beta-D-Glucuronide, no gene assigned.
- Isosorbide 5-Mononitrate [cytosol] → Isosorbide 5-Mononitrate [extracellular space]. beta-glucuronidase reaction product export Isosorbide 5-Mononitrate, no gene assigned.
- H+ [extracellular space] + Ketoprofen Glucuronide [extracellular space] → H+ [cytosol] + Ketoprofen Glucuronide [cytosol]. Glucuronate transport in via proton symport Ketoprofen Glucuronide, no gene assigned.
- Ketoprofen (2-(3-Benzoylphenyl)Propionic Acid) [cytosol] → Ketoprofen (2-(3-Benzoylphenyl)Propionic Acid) [extracellular space]. beta-glucuronidase reaction product export Ketoprofen (2-(3-Benzoylphenyl)Propionic Acid), no gene assigned.
- ATP [cytosol] + H2O [cytosol] + L-leucine [extracellular space] → ADP [cytosol] + H+ [cytosol] + L-leucine [cytosol] + phosphate [cytosol]. L-leucine transport via ABC system, encoded by 208435.3.1587_24.peg or 208435.3.1588_25.peg or 208435.3.1589_26.peg or 208435.3.1590_23.peg or 208435.3.1591_22.peg. MetaNetX MNXR3222.
- H+ [extracellular space] + L-leucine [extracellular space] ⇌ H+ [cytosol] + L-leucine [cytosol]. L-leucine reversible transport via proton symport, encoded by SAG1636 or SAG1556. MetaNetX MNXR3223.
- L-leucine [extracellular space] + Sodium [extracellular space] → L-leucine [cytosol] + Sodium [cytosol]. Transport of L-Leucine via Sodium Symport, encoded by 208435.3.1647_27.peg. MetaNetX MNXR101056.
- Losartan-E3174/ losartan-M6 [cytosol] → Losartan-E3174/ losartan-M6 [extracellular space]. beta-glucuronidase reaction product export Losartan-E3174/ losartan-M6, no gene assigned.
- H+ [extracellular space] + Losartan-N1-glucuronide [extracellular space] → H+ [cytosol] + Losartan-N1-glucuronide [cytosol]. Glucuronate transport in via proton symport Losartan-N1-glucuronide, no gene assigned.
- H+ [extracellular space] + Losartan-M4 (glucuronide derivative) [extracellular space] → H+ [cytosol] + Losartan-M4 (glucuronide derivative) [cytosol]. Glucuronate transport in via proton symport Losartan-M4 (glucuronide derivative), no gene assigned.
- H+ [extracellular space] + Losartan-N2-glucuronide / Losartan-M7 [extracellular space] → H+ [cytosol] + Losartan-N2-glucuronide / Losartan-M7 [cytosol]. Glucuronate transport in via proton symport Losartan-N2-glucuronide / Losartan-M7, no gene assigned.
- Losartan [cytosol] → Losartan [extracellular space]. beta-glucuronidase reaction product export Losartan, no gene assigned.
- H+ [extracellular space] + L-lysine [extracellular space] ⇌ H+ [cytosol] + L-lysine [cytosol]. L-lysine reversible transport via proton symport, encoded by 208435.3.133_25.peg. MetaNetX MNXR3355.
- H+ [extracellular space] + L-lactate [extracellular space] ⇌ H+ [cytosol] + L-lactate [cytosol]. L-Lactate Reversible Transport via Proton Symport, no gene assigned. MetaNetX MNXR101277.
- ATP [cytosol] + H2O [cytosol] + Maltohexaose [extracellular space] → ADP [cytosol] + H+ [cytosol] + Maltohexaose [cytosol] + phosphate [cytosol]. maltohexaose transport via ABC system, encoded by SAG1442 or SAG1443 or SAG1441. MetaNetX MNXR55687.
- ATP [cytosol] + H2O [cytosol] + maltotriose [extracellular space] → ADP [cytosol] + H+ [cytosol] + maltotriose [cytosol] + phosphate [cytosol]. Maltotriose transport via ABC system (EC 3.6.3), encoded by SAG1442 and unknown gene and SAG1443 and SAG1441. MetaNetX MNXR55689.
- ATP [cytosol] + H2O [cytosol] + Maltose [extracellular space] → ADP [cytosol] + H+ [cytosol] + Maltose [cytosol] + phosphate [cytosol]. maltose transport via ABC system (EC 3.6.3.19), encoded by SAG1925 or (SAG1441 and SAG1443 and SAG1442). MetaNetX MNXR3403.
- Maltose [extracellular space] + Phosphoenolpyruvate [cytosol] → Maltose 6-phosphate [cytosol] + Pyruvate [cytosol]. maltose transport via PEP:Pyr PTS, encoded by SAG0822 and SAG1959 and SAG1959 and unknown gene. MetaNetX MNXR3404.
- D-Mannose [extracellular space] + Phosphoenolpyruvate [cytosol] → D-Mannose 6-phosphate [cytosol] + Pyruvate [cytosol]. D-mannose transport via PEP:Pyr PTS, encoded by (SAG0359 or SAG1948) or (SAG0361 and unknown gene and SAG0361 and SAG0360 and SAG0822). MetaNetX MNXR3429.
- H+ [extracellular space] + Midazolam-Glucuronide [extracellular space] → H+ [cytosol] + Midazolam-Glucuronide [cytosol]. Glucuronate transport in via proton symport Midazolam-glucuronide, no gene assigned.
- H+ [extracellular space] + Midazolam Glucuronide [extracellular space] → H+ [cytosol] + Midazolam Glucuronide [cytosol]. Glucuronate transport in via proton symport Midazolam Glucuronide, no gene assigned.
- Midazolam [cytosol] → Midazolam [extracellular space]. beta-glucuronidase reaction product export Midazolam, no gene assigned.
- ATP [cytosol] + H2O [cytosol] + L-methionyl-L-alanine [extracellular space] → ADP [cytosol] + H+ [cytosol] + L-methionyl-L-alanine [cytosol] + phosphate [cytosol]. L-methionyl-L-alanine transport via ABC system, encoded by SAG0152 or (SAG0150 or SAG1516) or (SAG0151 or SAG1515) or (SAG0148 or SAG0979). MetaNetX MNXR79907.
- ATP [cytosol] + H2O [cytosol] + D-Methionine [extracellular space] → ADP [cytosol] + H+ [cytosol] + D-Methionine [cytosol] + phosphate [cytosol]. D-methionine transport via ABC system, encoded by (SAG0776 or SAG0971 or SAG1641) and unknown gene and (SAG1638 or SAG0775). MetaNetX MNXR3489.
- ATP [cytosol] + H2O [cytosol] + L-Methionine Sulfoxide [extracellular space] → ADP [cytosol] + H+ [cytosol] + L-Methionine Sulfoxide [cytosol] + phosphate [cytosol]. L-methionine S-oxide transport via ABC system, encoded by (SAG1638 or SAG0775) and (SAG0776 or SAG0971 or SAG1641) and unknown gene. MetaNetX MNXR3496.
- ATP [cytosol] + H2O [cytosol] + L-methionine-R-sulfoxide [extracellular space] → ADP [cytosol] + H+ [cytosol] + L-methionine-R-sulfoxide [cytosol] + phosphate [cytosol]. L-methionine R-oxide transport via ABC system, encoded by (SAG0775 or SAG1638) and unknown gene and (SAG0971 or SAG1641 or SAG0776). MetaNetX MNXR27805.
- ATP [cytosol] + H2O [cytosol] + L-methionine [extracellular space] → ADP [cytosol] + H+ [cytosol] + L-methionine [cytosol] + phosphate [cytosol]. L-methionine transport via ABC system, encoded by 208435.3.1643_28.peg or 208435.3.1645_26.peg or 208435.3.2078_23.peg or 208435.3.258_23.peg or 208435.3.278_23.peg. MetaNetX MNXR3503.
- H+ [extracellular space] + Misonidazole Glucuronide [extracellular space] → H+ [cytosol] + Misonidazole Glucuronide [cytosol]. Glucuronate transport in via proton symport Misonidazole Glucuronide, no gene assigned.
- Misonidazole [cytosol] → Misonidazole [extracellular space]. beta-glucuronidase reaction product export Misonidazole, no gene assigned.
- Menaquinone 7 [extracellular space] → Menaquinone 7 [cytosol]. Menaquinone secretion (menaquinone 7), no gene assigned. MetaNetX MNXR80882.
- D-Mannitol [extracellular space] + Phosphoenolpyruvate [cytosol] → D-Mannitol 1-phosphate [cytosol] + Pyruvate [cytosol]. mannitol transport via PEP:Pyr PTS, encoded by unknown genes and SAG0822 and unknown gene. MetaNetX MNXR38088.
- ATP [cytosol] + H2O [cytosol] + Mn2+ [extracellular space] → ADP [cytosol] + H+ [cytosol] + Mn2+ [cytosol] + phosphate [cytosol]. manganese transport via ABC system (EC 3.6.3.35), encoded by SAG1531 and SAG1533 and unknown gene and SAG1532. MetaNetX MNXR19986.
- H+ [extracellular space] + Mn2+ [extracellular space] → H+ [cytosol] + Mn2+ [cytosol]. manganese transport in via proton symport, encoded by SAG0745 or SAG2025. MetaNetX MNXR69476.
- H+ [extracellular space] + Morphine 3-Glucuronide [extracellular space] → H+ [cytosol] + Morphine 3-Glucuronide [cytosol]. Glucuronate transport in via proton symport Morphine 3-Glucuronide, no gene assigned.
- H+ [extracellular space] + Morphine 6-Glucuronide [extracellular space] → H+ [cytosol] + Morphine 6-Glucuronide [cytosol]. Glucuronate transport in via proton symport Morphine 6-Glucuronide, no gene assigned.

Subsystem: Transport, extracellular